ModelinRefCondition_3mob_c (bgoli/cbmpy-dev): Alternate Carbon Metabolism
Organism: an organism or community that the file does not name
19 reactions.
The model file names no subsystems; reactions are grouped by the subsystem or pathway that their identifiers have in BiGG, VMH, KEGG or MetaCyc, so a group may be only a fragment of its pathway.

reaction | equation | compartment | EC | gene rule | PMID
UDPglucose--hexose-1-phosphate uridylyltransferase | alpha-D-Galactose 1-phosphate + UDPglucose <-> UDPgalactose + D-Glucose 1-phosphate | cytosol | 2.7.7.12 | - | -
phosphoglucomutase | D-Glucose 1-phosphate <-> D-Glucose 6-phosphate | cytosol | 5.4.2.2, 5.4.2.5, 5.4.2.8 | - | -
UDPglucose 4-epimerase | UDPglucose <-> UDPgalactose | cytosol | 5.1.3.2 | - | -
lacaldehyde reductase (S-propane-1,2-diol forming) | H+ + NADH + L-Lactaldehyde <-> NAD+ + (S)-Propane-1,2-diol | cytosol | 1.1.1.77 | - | -
D-fructokinase // D-fructose(D-mannose)kinase // fructokinase // fructokinase (phosphorylating) | ATP + D-Fructose -> ADP + H+ + D-Fructose 6-phosphate | cytosol | 2.7.1.1, 2.7.1.4 | - | -
mannose-6-phosphate isomerase | D-Mannose 6-phosphate <-> D-Fructose 6-phosphate | cytosol | 5.3.1.8 | - | -
phosphopentomutase | alpha-D-Ribose 1-phosphate <-> alpha-D-Ribose 5-phosphate | cytosol | 5.4.2, 5.4.2.2, 5.4.2.7 | - | -
Phosphoglycolate phosphatase | H2O + 2-Phosphoglycolate -> Phosphate + Glycolate | cytosol | 3.1.3.18 | - | -
phosphomannomutase | D-Mannose 1-phosphate <-> D-Mannose 6-phosphate | cytosol | 5.4.2.8 | - | -
Deoxyribokinase | ATP + Deoxyribose -> ADP + H+ + 2-Deoxy-D-ribose 5-phosphate | cytosol | 2.7.1.15 | - | -
deoxyribose-phosphate aldolase | 2-Deoxy-D-ribose 5-phosphate -> Acetaldehyde + Glyceraldehyde 3-phosphate | cytosol | 4.1.2.4 | - | -
alcohol dehydrogenase (glycerol) | H+ + NADH + D-Glyceraldehyde <-> NAD+ + Glycerol | cytosol | 1.1.1.21, 1.1.1.72 | - | -
Glycerol dehydrogenase | NAD+ + Glycerol -> H+ + NADH + Dihydroxyacetone | cytosol | 1.1.1.6 | - | -
glycerol kinase | ATP + Glycerol -> ADP + H+ + Glycerol 3-phosphate | cytosol | 2.7.1.30 | - | -
glycerol-3-phosphate dehydrogenase (NAD) | NAD+ + Glycerol 3-phosphate <-> H+ + NADH + Dihydroxyacetone phosphate | cytosol | 1.1.1.94 | - | -
Phosphofructokinase (2) | ATP + D-Tagatose 6-phosphate -> ADP + H+ + D-Tagatose 1,6-biphosphate | cytosol | 2.7.1.11, 2.7.1.144, 2.7.1.56 | - | -
Cytidine hydrolase | H2O + Cytidine -> Cytosine + D-Ribose | cytosol | 3.2.2.3, 3.2.2.8 | - | -
ribokinase | ATP + D-Ribose -> ADP + H+ + alpha-D-Ribose 5-phosphate | cytosol | 2.7.1.15 | - | -
tartronate semialdehyde reductase | H+ + NADH + 2-Hydroxy-3-oxopropanoate <-> NAD+ + (R)-Glycerate | cytosol | 1.1.1, 1.1.1.60 | - | -